Reactions with no subsystem in Bordetella bronchiseptica (strain ATCC BAA-588 / NCTC 13252 / RB50) (part 1 of 4)
Subsystem of Path2Models BMID000000141577, a genome-scale metabolic model of Bordetella bronchiseptica (strain ATCC BAA-588 / NCTC 13252 / RB50). It holds 634 reactions and 592 genes.

reaction | equation | compartment | EC | gene rule | PMID
R03157 | CoA + ATP + 3-hydroxypropanoate ⇌ 3-hydroxypropanoyl-CoA(4-) + ADP + phosphate | intracellular | 3.1.2.4, 6.2.1.- | BB4701 | -
Cystathionine L-homocysteine-lyase (deaminating) | H2O + cystathionine ⇌ homocysteine zwitterion + NH4(+) + pyruvate | intracellular | 4.4.1.8 | BB0678 or BB1542 or BB3865 or BB4941 | -
MNXR23555_i | H(+) + H2O + dioxygen + L-phenylalanine ⇌ CO(2) + NH4(+) + hydrogen peroxide + phenylacetaldehyde | intracellular | - | - | -
pyruvate:NAD+ 2-oxidoreductase (CoA-acetylating) | CoA + pyruvate + NAD(+) ⇌ NADH(2-) + CO(2) + acetyl-CoA(4-) | intracellular | 1.2.1.-, 1.2.1.51, 1.2.4.1, 1.8.1.4, 2.3.1.12 | BB2536 or BB2537 or BB2538 or BB3010 or BB3667 or BB3672 or BB4695 or BB4703 or BB4704A or BB4705 or MetaCyc_BB4704A_MONOMER | -
Acetyl-CoA:carbon-dioxide ligase (ADP-forming) | acetyl-CoA(4-) + Carboxybiotin-carboxyl-carrier protein ⇌ malonyl-CoA(5-) + Holo-[carboxylase] | intracellular | 6.4.1.2 | BB1566 or BB1572 or BB1737 or BB3772 or BB4389 or BB4390 or BB4734 or BB4735 | -
biotin-carboxyl-carrier-protein:carbon-dioxide ligase (ADP-forming) | ATP + bicarbonate + Holo-[carboxylase] ⇌ Carboxybiotin-carboxyl-carrier protein + ADP + phosphate | intracellular | 6.3.4.14 | BB1572 or BB4389 or BB4735 or BB1566 or BB1737 or BB3772 or BB4390 or BB4734 | -
Tetrahydrosarcinapterin + Acetyl-CoA <=> 5-Methyl-H4SPT + CoA + CO | 5,6,7,8-tetrahydrosarcinapterin + acetyl-CoA(4-) ⇌ 5-methyltetrahydrosarcinapterin(4-) + CoA + carbon monoxide(1+) | intracellular | 2.3.1.- | BB0281 or BB0282 or BB0390 or BB0391 or BB0392 | -
MNXR20687_i | acetoacetate + L-3-aminobutanoyl-CoA(3-) ⇌ acetyl-CoA(4-) + (5S)-5-amino-3-oxohexanoic acid zwitterion | intracellular | - | MetaCyc_BB2437_MONOMER | -
MNXR21332_i | CoA + 4-hydroxybenzoyl-acetyl-CoA ⇌ acetyl-CoA(4-) + 4-hydroxybenzoyl-CoA(4-) | intracellular | 2.3.1.16 | MetaCyc_BB2014_MONOMER or MetaCyc_BB2263_MONOMER or MetaCyc_BB4250_MONOMER or MetaCyc_BB0614_MONOMER or MetaCyc_BB0665_MONOMER or MetaCyc_BB0765_MONOMER or MetaCyc_BB2763_MONOMER or MetaCyc_BB4766_MONOMER or MetaCyc_BB4804_MONOMER or MetaCyc_BB1086_MONOMER or MetaCyc_BB3140_MONOMER or MetaCyc_BB3364_MONOMER or MetaCyc_BB2774_MONOMER or MetaCyc_BB1791_MONOMER or MetaCyc_BB1795_MONOMER | -
1.3.99.20-RXN | 4-hydroxybenzoyl-CoA(4-) + AH2 ⇌ benzoyl-CoA + an oxidized electron acceptor + H2O | intracellular | - | MetaCyc_BB0392_MONOMER | -
MNXR63675_i | CoA + benzoylsuccinyl-CoA ⇌ benzoyl-CoA + succinyl-CoA | intracellular | - | MetaCyc_BB2763_MONOMER | -
MNXR61980_i | CoA + O-succinyl-L-homoserinate(1-) ⇌ L-homoserine zwitterion + succinyl-CoA | intracellular | 2.3.1.46 | - | -
MNXR63213_i | CoA + 3-oxoadipyl-CoA(5-) ⇌ acetyl-CoA(4-) + succinyl-CoA | intracellular | 2.3.1.174 | MetaCyc_BB2014_MONOMER | -
MNXR64196_i | H2O + (S)-2,3,4,5-tetrahydrodipicolinate(2-) + succinyl-CoA ⇌ CoA + L-2-succinylamino-6-oxoheptanedioate(3-) | intracellular | 2.3.1.117 | MetaCyc_BB2183_MONOMER | -
MNXR61879_i | H(+) + CoA + N(2)-(3-carboxylatopropionyl)-L-arginine(1-) ⇌ L-argininium(1+) + succinyl-CoA | intracellular | 2.3.1.109 | - | -
MNXR63852_i | H(+) + a [2-oxoglutarate dehydrogenase E2 protein] N6-dihydrolipoyl-L-lysine + succinyl-CoA ⇌ CoA + a [2-oxoglutarate dehydrogenase E2 protein] N6-S-succinyldihydrolipoyl-L-lysine | intracellular | 2.3.1.61 | MetaCyc_BB3668_MONOMER | -
MNXR19607_i | 2 H(+) + a [2-oxoglutarate dehydrogenase E2 protein] N6-lipoyl-L-lysine + 2-oxoglutarate ⇌ a [2-oxoglutarate dehydrogenase E2 protein] N6-S-succinyldihydrolipoyl-L-lysine + CO(2) | intracellular | 1.2.4.2 | MetaCyc_BB3669_MONOMER | -
2-Oxoglutarate dehydrogenase complex | CoA + 2-oxoglutarate + NAD(+) ⇌ NADH(2-) + CO(2) + succinyl-CoA(5-) | intracellular | 1.2.1.52, 1.2.4.2, 1.8.1.4, 2.3.1.61 | BB2538 or BB3010 or BB3667 or BB3668 or BB3669 or BB4695 | -
2-oxoglutarate:[dihydrolipoyllysine-residue succinyltransferase]-lipoyllysine 2-oxidoreductase (decarboxylating, acceptor-succinylating) | 2 H(+) + 2-oxoglutarate + Enzyme N6-(lipoyl)lysine ⇌ CO(2) + [Dihydrolipoyllysine-residue succinyltransferase] S-succinyldihydrolipoyllysine | intracellular | 1.2.4.2 | BB2538 or BB3010 or BB3667 or BB3668 or BB3669 or BB4695 | -
R09094 | H(+) + formate ⇌ CO(2) + H2 | intracellular | - | BB1319 or BB1321 or BB1322 or BB1323 or BB1402 or BB2121 or BB2122 or BB2124 | -
RXN-13158.c | NAD(+) + (2R,3S)-3-isopropylmalate(2-) ⇌ NADH(2-) + CO(2) + 4-methyl-2-oxopentanoate | intracellular | 1.1.1.85 | BB1014 or BB2132 | -
MNXR61624_i | CoA + 4-methyl-2-oxopentanoate + NAD(+) ⇌ NADH(2-) + CO(2) + isovaleryl-CoA | intracellular | 1.2.1.- | MetaCyc_BB4704A_MONOMER | -
MNXR63858_i | an oxidized electron-transfer flavoprotein + isovaleryl-CoA ⇌ a reduced electron-transfer flavoprotein + 3-methylcrotonyl-CoA | intracellular | 1.3.8.4 | MetaCyc_BB4945_MONOMER | -
MNXR23384_i | 2 an oxidized electron-transfer flavoprotein + (R)-2-benzylsuccinyl-CoA(5-) ⇌ 2 a reduced electron-transfer flavoprotein + (E)-2-benzylidenesuccinyl-CoA(5-) | intracellular | 1.3.8.3 | MetaCyc_BB4585_MONOMER | -
MNXR20413_i | an oxidized electron-transfer flavoprotein + glutaryl-CoA(5-) ⇌ a reduced electron-transfer flavoprotein + trans-glutaconyl-CoA | intracellular | 1.3.8.- | - | -
MNXR20414_i | CO(2) + crotonoyl-CoA(4-) + a reduced electron-transfer flavoprotein ⇌ an oxidized electron-transfer flavoprotein + glutaryl-CoA(5-) | intracellular | 1.3.8.6 | MetaCyc_BB0663_MONOMER or MetaCyc_BB1426_MONOMER | -
MNXR61857_i | an oxidized electron-transfer flavoprotein + a 2,3,4-saturated fatty acyl CoA ⇌ a reduced electron-transfer flavoprotein + a trans-2-enoyl-CoA | intracellular | 1.3.8.- | MetaCyc_BB2265_MONOMER or MetaCyc_BB2266_MONOMER or MetaCyc_BB4251_MONOMER or MetaCyc_BB4252_MONOMER or MetaCyc_BB4414_MONOMER or MetaCyc_BB0563_MONOMER or MetaCyc_BB0581_MONOMER or MetaCyc_BB0591_MONOMER or MetaCyc_BB0611_MONOMER or MetaCyc_BB0619_MONOMER or MetaCyc_BB0656_MONOMER or MetaCyc_BB2630_MONOMER or MetaCyc_BB4585_MONOMER or MetaCyc_BB4702_MONOMER or MetaCyc_BB4710_MONOMER or MetaCyc_BB4716_MONOMER or MetaCyc_BB4752_MONOMER or MetaCyc_BB4788_MONOMER or MetaCyc_BB4789_MONOMER or MetaCyc_BB4806_MONOMER or MetaCyc_BB0981_MONOMER or MetaCyc_BB1098_MONOMER or MetaCyc_BB1126_MONOMER or MetaCyc_BB3131_MONOMER or MetaCyc_BB1199_MONOMER or MetaCyc_BB1271_MONOMER or MetaCyc_BB3409_MONOMER or MetaCyc_BB3455_MONOMER or MetaCyc_BB1796_MONOMER | -
MNXR62076_i | an oxidized electron-transfer flavoprotein + propanoyl-CoA ⇌ a reduced electron-transfer flavoprotein + acryloyl-CoA(4-) | intracellular | 1.3.8.- | - | -
MNXR20180_i | crotonoyl-CoA(4-) + a reduced electron-transfer flavoprotein ⇌ an oxidized electron-transfer flavoprotein + butanoyl-CoA | intracellular | 1.3.8.1 | MetaCyc_BB2630_MONOMER | -
MNXR61470_i | a reduced electron-transfer flavoprotein + L-glutamine residue ⇌ an ubiquinol + an oxidized electron-transfer flavoprotein | intracellular | 1.5.5.1 | MetaCyc_BB3719_MONOMER | -
MNXR63940_i | nitrite + H2O + L-glutamine residue ⇌ an ubiquinol + nitrate | intracellular | 1.7.99.4 | MetaCyc_BB2800_MONOMER | -
MNXR61449_i | 2 a reduced c-type cytochrome + L-glutamine residue ⇌ an ubiquinol + 2 ferricytochrome c | intracellular | 1.10.2.2 | MetaCyc_BB4870_MONOMER | -
MNXR63906_i | 4 H(+) + 2 H2O + 2 L-glutamine residue ⇌ 4 H(+) + 2 an ubiquinol + dioxygen | intracellular | 1.10.3.- | MetaCyc_BB4497_MONOMER or MetaCyc_BB4498_MONOMER | -
MNXR63907_i | 8 H(+) + 2 H2O + 2 L-glutamine residue ⇌ 8 H(+) + 2 an ubiquinol + dioxygen | intracellular | 1.10.3.10 | MetaCyc_BB1284_MONOMER or MetaCyc_BB1285_MONOMER | -
MNXR64189_i | succinate(2-) + L-glutamine residue ⇌ an ubiquinol + fumarate(2-) | intracellular | 1.3.5.1 | MetaCyc_BB3680_MONOMER | -
MNXR63912_i | H(+) + NADH(2-) + L-glutamine residue ⇌ an ubiquinol + NAD(+) | intracellular | 1.6.5.3, 1.6.5.9 | MetaCyc_BB3841_MONOMER | -
MNXR62045_i | 5 H(+) + NADH(2-) + L-glutamine residue ⇌ 4 H(+) + an ubiquinol + NAD(+) | intracellular | 1.6.5.3 | MetaCyc_BB3841_MONOMER or MetaCyc_BB3828_MONOMER or MetaCyc_BB3829_MONOMER or MetaCyc_BB3830_MONOMER or MetaCyc_BB3831_MONOMER or MetaCyc_BB3832_MONOMER or MetaCyc_BB3833_MONOMER or MetaCyc_BB3834_MONOMER or MetaCyc_BB3835_MONOMER or MetaCyc_BB3836_MONOMER or MetaCyc_BB3837_MONOMER or MetaCyc_BB3838_MONOMER or MetaCyc_BB3839_MONOMER or MetaCyc_BB3840_MONOMER | -
2-Propyn-1-al:NAD+ oxidoreductase | H2O + prop-2-ynal + NAD(+) ⇌ 2 H(+) + NADH(2-) + propynoate | intracellular | 1.2.1.3 | BB0651 or BB0677 or BB0744 or BB1563 or BB2388 or BB4643 or BB4965 | -
L-Histidinol:NAD+ oxidoreductase | 3 H(+) + 2 NADH(2-) + L-histidine zwitterion ⇌ L-histidinol(1+) + H2O + 2 NAD(+) | intracellular | 1.1.1.23 | BB4854 or MetaCyc_BB4854_MONOMER | -
(S)-3-methyl-2-oxopentanoate:NAD+ 2-oxidoreductase (CoA-methylbutanoylating) | CoA + (S)-3-methyl-2-oxovalerate + NAD(+) ⇌ NADH(2-) + CO(2) + 2-methylbutanoyl-CoA | intracellular | 1.2.1.-, 1.2.1.25 | MetaCyc_BB4704A_MONOMER | -
2-MEBUCOA-FAD-RXN | H(+) + 2-methylbutanoyl-CoA + FAD ⇌ 2-methylbut-2-enoyl-CoA + FADH2 | intracellular | - | - | -
MNXR64201_i | H2O + 2-methylbut-2-enoyl-CoA ⇌ 2-methyl-3-hydroxybutyryl-CoA | intracellular | 4.2.1.17 | MetaCyc_BB2261_MONOMER or MetaCyc_BB4255_MONOMER or MetaCyc_BB0750_MONOMER or MetaCyc_BB2771_MONOMER or MetaCyc_BB2773_MONOMER or MetaCyc_BB4711_MONOMER or MetaCyc_BB4755_MONOMER or MetaCyc_BB4757_MONOMER or MetaCyc_BB4805_MONOMER or MetaCyc_BB1038_MONOMER or MetaCyc_BB3429_MONOMER or MetaCyc_BB1794_MONOMER | -
MNXR61443_i | H(+) + NADH(2-) + 2-methylacetoacetyl-CoA(4-) ⇌ 2-methyl-3-hydroxybutyryl-CoA + NAD(+) | intracellular | 1.1.1.178 | MetaCyc_BB2004_MONOMER | -
NADPPHOSPHAT-RXN | H2O + NADP(+) ⇌ NAD(+) + phosphate | intracellular | - | - | -
MNXR61938_i | DNA + NAD(+) + (deoxynucleotides)(m) ⇌ AMP + beta-nicotinamide D-ribonucleotide + (deoxynucleotides)(m) | intracellular | 6.5.1.2 | MetaCyc_BB3804_MONOMER | -
MNXR62107_i | H2O + NAD(+) + a primary alcohol ⇌ H(+) + NADH(2-) + alkyl hydroperoxide | intracellular | 1.8.1.- | MetaCyc_BB3812_MONOMER | -
MNXR9877_i | 2 H(+) + AMP + NMNH ⇌ NADH(2-) + H2O | intracellular | 3.6.1.18, 3.6.1.22, 3.6.1.9 | MetaCyc_BB4301_MONOMER | -
MNXR22917_i | H(+) + NADH(2-) + a [2-oxoglutarate dehydrogenase E2 protein] N6-lipoyl-L-lysine ⇌ a [2-oxoglutarate dehydrogenase E2 protein] N6-dihydrolipoyl-L-lysine + NAD(+) | intracellular | 1.8.1.4 | MetaCyc_BB2538_MONOMER or MetaCyc_BB4695_MONOMER or MetaCyc_BB3667_MONOMER | -
MNXR22918_i | H(+) + NADH(2-) + an [apo BCAA dehydrogenase E2 protein] N6-lipoyl-L-lysine ⇌ an [apo BCAA dehydrogenase E2 protein] N6-dihydrolipoyl-L-lysine + NAD(+) | intracellular | 1.8.1.4 | MetaCyc_BB2538_MONOMER or MetaCyc_BB4695_MONOMER or MetaCyc_BB3667_MONOMER | -
MNXR23378_i | H(+) + NADH(2-) + a [glycine-cleavage complex H protein] N6-lipoyl-L-lysine ⇌ a [glycine-cleavage complex H protein] N6-dihydrolipoyl-L-lysine + NAD(+) | intracellular | 1.8.1.4 | MetaCyc_BB2538_MONOMER or MetaCyc_BB4695_MONOMER or MetaCyc_BB3667_MONOMER | -
MNXR20390_i | a [glycine-cleavage complex H protein] N6-aminomethyldihydrolipoyl-L-lysine + (6S)-5,6,7,8-tetrahydrofolate ⇌ a [glycine-cleavage complex H protein] N6-dihydrolipoyl-L-lysine + NH4(+) + (6R)-5,10-methylenetetrahydrofolate | intracellular | 2.1.2.10 | MetaCyc_BB0854_MONOMER | -
METLENETHFRED-FERRE-RXN | (6R)-5,10-methylenetetrahydrofolate + reduced ferredoxin ⇌ 5-methyltetrahydrofolate(2-) + oxidized ferredoxin | intracellular | - | MetaCyc_BB0200_MONOMER | -
hydrogen:ferredoxin oxidoreductase | 2 H(+) + reduced ferredoxin ⇌ oxidized ferredoxin + H2 | intracellular | 1.12.7.2, 1.12.99.- | - | -
Ferredoxin:NADP+ oxidoreductase | H(+) + 2 reduced ferredoxin + NADP(+) ⇌ 2 oxidized ferredoxin + NADPH | intracellular | 1.18.1.2 | MetaCyc_BB2945_MONOMER | -
MNXR61480_i | CO(2) + 2 reduced ferredoxin + succinyl-CoA ⇌ CoA + 2 oxidized ferredoxin + 2-oxoglutarate | intracellular | 1.2.7.3 | - | -
MNXR63645_i | CO(2) + H2O + succinate(2-) + (5R)-carbapenem ⇌ 2-oxoglutarate + dioxygen + (3S,5S)-carbapenam | intracellular | - | - | -
MNXR63644_i | H(+) + diphosphate(3-) + AMP + (3S,5S)-carbapenam ⇌ ATP + (2S,5S)-carboxymethylproline | intracellular | - | - | -
MNXR63643_i | H(+) + H2O + (S)-1-pyrroline-5-carboxylate + malonyl-CoA ⇌ CoA + CO(2) + (2S,5S)-carboxymethylproline | intracellular | - | MetaCyc_BB0860_MONOMER | -
MNXR63289_i | H(+) + 2-acetyllactate + an oxidized electron acceptor ⇌ CO(2) + butane-2,3-dione + AH2 | intracellular | - | - | -
succinate:acceptor oxidoreductase | AH2 + fumarate(2-) ⇌ succinate(2-) + an oxidized electron acceptor | intracellular | 1.3.99.1 | BB1347 or BB3679 or BB3680 or BB3681 or BB3682 or MetaCyc_BB1347_MONOMER or MetaCyc_BB3679_MONOMER or MetaCyc_BB3680_MONOMER | -
MNXR63676_i | AH2 + benzoylsuccinyl-CoA ⇌ 2-carboxymethyl-3-hydroxyphenylpropionyl-CoA + an oxidized electron acceptor | intracellular | - | MetaCyc_BB1742_MONOMER | -
MNXR63725_i | coenzyme Q7 + AH2 ⇌ ubiquinol-7 + an oxidized electron acceptor | intracellular | - | - | -
MNXR63726_i | Ubiquinone-8 + AH2 ⇌ ubiquinol-8 + an oxidized electron acceptor | intracellular | - | - | -
MNXR63727_i | AH2 + Ubiquinone-9 ⇌ ubiquinol-9 + an oxidized electron acceptor | intracellular | - | - | -
MNXR63728_i | AH2 + Ubiquinone-10 ⇌ an oxidized electron acceptor + ubiquinol-10 | intracellular | - | - | -
MNXR62370_i | 9'-cis-neurosporene + AH2 + dioxygen ⇌ 7',9'-cis-lycopene + 2 H2O + an oxidized electron acceptor | intracellular | - | - | -
MNXR21449_i | lycopene ⇌ 7',9'-cis-lycopene | intracellular | 5.2.1.- | - | -
MNXR57578_i | 2 H(+) + 2-iminoacetate + 5'-deoxyadenosine + L-methionine zwitterion + 4-methylphenol + an oxidized electron acceptor ⇌ S-adenosyl-L-methionine + AH2 + L-tyrosine zwitterion | intracellular | 4.1.99.19 | - | -
MNXR63511_i | tetrathionate(2-) + AH2 ⇌ 2 trioxidosulfanidosulfate(1-) + an oxidized electron acceptor | intracellular | 1.97.1.- | MetaCyc_BB1243_MONOMER or MetaCyc_BB1244_MONOMER or MetaCyc_BB1245_MONOMER | -
D-Gluconate:acceptor 2-oxidoreductase | AH2 + 2-dehydro-D-gluconate ⇌ D-gluconate + an oxidized electron acceptor | intracellular | 1.1.99.3 | MetaCyc_BB1476_MONOMER | -
MNXR62038_i | chloroacetaldehyde + AH2 ⇌ 2-chloroethanol + an oxidized electron acceptor | intracellular | 1.1.99.- | - | -
(R)-2-hydroxy-acid:acceptor 2-oxidoreductase | pyruvate + AH2 ⇌ (R)-lactate + an oxidized electron acceptor | intracellular | 1.1.99.6 | MetaCyc_BB1992_MONOMER | -
(S)-2-hydroxy-2-phenylacetate:acceptor 2-oxidoreductase | AH2 + phenylglyoxylate ⇌ (S)-mandelate + an oxidized electron acceptor | intracellular | 1.1.99.31 | MetaCyc_BB1109_MONOMER | -
MNXR63270_i | H2O + indole-3-glycolate + an oxidized electron acceptor ⇌ AH2 + indole-3-acetate + dioxygen | intracellular | 1.13.99.- | - | -
MNXR63271_i | H2O + 3-indoleglycolaldehyde + an oxidized electron acceptor ⇌ AH2 + dioxygen + indole-3-acetaldehyde | intracellular | 1.13.99.- | - | -
MNXR63272_i | H2O + indole-3-glycol + an oxidized electron acceptor ⇌ tryptophol + AH2 + dioxygen | intracellular | 1.13.99.- | - | -
MNXR63273_i | indole-3-glycolate + an oxidized electron acceptor ⇌ indole-3-glyoxylate + AH2 | intracellular | 1.13.99.- | - | -
MNXR63276_i | H2O + indole-3-glyoxal + an oxidized electron acceptor ⇌ H(+) + indole-3-glyoxylate + AH2 | intracellular | 1.2.1.- | - | -
MNXR63275_i | indole-3-glycol + an oxidized electron acceptor ⇌ indole-3-ketol + AH2 | intracellular | - | - | -
MNXR22693_i | H(+) + NADH(2-) + indole-3-glyoxal ⇌ indole-3-ketol + NAD(+) | intracellular | 1.1.1.- | MetaCyc_BB2775_MONOMER or MetaCyc_BB4838_MONOMER | -
Dihydrolipoamide:NAD+ oxidoreductase | H(+) + NADH(2-) + lipoamide ⇌ (R)-dihydrolipoamide + NAD(+) | intracellular | 1.8.1.4 | MetaCyc_BB2538_MONOMER or MetaCyc_BB4695_MONOMER or MetaCyc_BB3667_MONOMER | -
MNXR55828_i | (R)-dihydrolipoamide + acetyl-CoA(4-) ⇌ CoA + S-acetyldihydrolipoamide | intracellular | 2.3.1.12 | MetaCyc_BB2537_MONOMER | -
PYRUVATEDECARB-RXN | H(+) + pyruvate + lipoamide ⇌ S-acetyldihydrolipoamide + CO(2) | intracellular | - | MetaCyc_BB2536_MONOMER or MetaCyc_BB4705_MONOMER or MetaCyc_BB3672_MONOMER | -
MNXR62231_i | 2-Hydroxymuconate semialdehyde + CO(2) ⇌ H(+) + H(+) + 2-hydroxy-5-carboxymuconate-6-semialdehyde | intracellular | - | - | -
MNXR21085_i | H(+) + 2-hydroxy-5-carboxymuconate-6-semialdehyde ⇌ 3,4-dihydroxybenzoate + dioxygen | intracellular | - | MetaCyc_BB0737_MONOMER | -
MNXR63866_i | chromium(6+) + dioxygen + 2 NADPH ⇌ chromium(3+) + hydrogen peroxide + 2 NADP(+) | intracellular | - | MetaCyc_BB1719_MONOMER | -
MNXR3069_i | D-threo-isocitrate(3-) + NADP(+) ⇌ CO(2) + 2-oxoglutarate + NADPH | intracellular | 1.1.1.42 | MetaCyc_BB3924_MONOMER | -
dTDP-4-amino-4,6-dideoxy-D-galactose:2-oxoglutarate aminotransferase | dTDP-4-amino-4,6-dideoxy-D-galactose + 2-oxoglutarate ⇌ dTDP-4-dehydro-6-deoxy-alpha-D-glucose + L-glutamate | intracellular | 2.6.1.-, 2.6.1.59 | MetaCyc_BB0153_MONOMER | -
MNXR61606_i | 2-oxoglutarate + aromatic amino acid ⇌ L-glutamate + an aromatic oxo-acid | intracellular | 2.6.1.57 | MetaCyc_BB2272_MONOMER or MetaCyc_BB1182_MONOMER | -
MNXR63216_i | H2O + folate ⇌ folate + L-glutamate | intracellular | 3.4.19.9 | - | -
MNXR37108_i | a tetrahydrofolate-glutamate + ATP + L-glutamate ⇌ a tetrahydrofolate-glutamate + ADP + phosphate | intracellular | 6.3.2.17 | MetaCyc_BB2597_MONOMER | -
MNXR37110_i | ATP + an N10-formyl-tetrahydrofolate + L-glutamate ⇌ ADP + an N10-formyl-tetrahydrofolate + phosphate | intracellular | 6.3.2.17 | MetaCyc_BB2597_MONOMER | -
RXN-3742 | a folylpolyglutamate(n): + L-glutamate + ATP ⇌ a folylpolyglutamate(n): + phosphate + ADP | intracellular | - | MetaCyc_BB2597_MONOMER | -
MNXR37935_i | a 5,10-methylene-tetrahydrofolate + ATP + L-glutamate ⇌ a 5,10-methylene-tetrahydrofolate + ADP + phosphate | intracellular | 6.3.2.17 | MetaCyc_BB2597_MONOMER | -
RXN-6102 | (6S)-5,6,7,8-tetrahydrofolate + L-glutamate + ATP ⇌ 2 H(+) + tetrahydrofolate-L-glutamate: C24H27N8O9 + ADP + phosphate | intracellular | - | MetaCyc_BB2597_MONOMER | -
RXN490-3617 | L-glutamine zwitterion + L-aspartyl-tRNA(Asn) + ATP ⇌ L-glutamate + Asn-tRNA(Asn) + phosphate + ADP | intracellular | - | MetaCyc_BB4530_MONOMER or MetaCyc_BB4531_MONOMER or MetaCyc_BB4532_MONOMER | -
MNXR24039_i | 3 H(+) + 4-hydroxybenzoyl-acetate + AMP + 2 phosphate ⇌ CO(2) + 2 H2O + 4'-hydroxyacetophenone + ATP | intracellular | - | MetaCyc_BB1572_MONOMER | -
MNXR64009_i | a cis-delta17-C36:1-[acp] + a malonyl-[acp] ⇌ a cis-delta19-3-oxo-C38:1-[acp] + CO(2) + holo-[acyl-carrier protein] | intracellular | 2.3.1.41 | MetaCyc_BB3754_MONOMER | -
MNXR64012_i | H(+) + a cis-delta19-3-oxo-C38:1-[acp] + NADPH ⇌ a cis-delta19-3-hydroxyC38:1-[acp] + NADP(+) | intracellular | 1.1.1.100 | MetaCyc_BB2068_MONOMER or MetaCyc_BB2264_MONOMER or MetaCyc_BB4764_MONOMER or MetaCyc_BB3665_MONOMER or MetaCyc_BB3756_MONOMER | -
D-Gluconate:NADP+ 5-oxidoreductase | H(+) + NADPH + 5-dehydro-D-gluconate ⇌ D-gluconate + NADP(+) | intracellular | 1.1.1.69 | MetaCyc_BB4964_MONOMER | -
MNXR63372_i | H(+) + NADPH + a very-long-chain oxoacyl-CoA ⇌ NADP(+) + a very-long-chain (3R)-3-hydroxyacyl-CoA | intracellular | 1.1.1.330 | MetaCyc_BB0336_MONOMER or MetaCyc_BB4750_MONOMER or MetaCyc_BB3595_MONOMER | -
MNXR61626_i | H(+) + NADPH + acetoacetyl-CoA ⇌ (S)-3-hydroxybutanoyl-CoA(4-) + NADP(+) | intracellular | 1.1.1.157 | MetaCyc_BB0418_MONOMER or MetaCyc_BB2438_MONOMER or MetaCyc_BB4583_MONOMER or MetaCyc_BB1792_MONOMER | -
MNXR64011_i | H(+) + a cis,cis-delta13,31-3-oxo-C50:2-[acp] + NADPH ⇌ a cis,cis-delta13,31-3-hydroxy C50:2-[acp] + NADP(+) | intracellular | 1.1.1.100 | MetaCyc_BB2068_MONOMER or MetaCyc_BB2264_MONOMER or MetaCyc_BB4764_MONOMER or MetaCyc_BB3665_MONOMER or MetaCyc_BB3756_MONOMER | -
MNXR64017_i | H(+) + a cis,cis-delta15,33-3-oxo-C52:2-[acp] + NADPH ⇌ a cis,cis-delta15,33-3-hydroxy C52:2-[acp] + NADP(+) | intracellular | 1.1.1.100 | MetaCyc_BB2068_MONOMER or MetaCyc_BB2264_MONOMER or MetaCyc_BB4764_MONOMER or MetaCyc_BB3665_MONOMER or MetaCyc_BB3756_MONOMER | -
MNXR24442_i | NADPH + a 3-oxo-behenoyl-[acp] ⇌ NADP(+) + a (R)-3-hydroxybehenoyl-[acp] | intracellular | 1.1.1.100 | MetaCyc_BB2068_MONOMER or MetaCyc_BB2264_MONOMER or MetaCyc_BB4764_MONOMER or MetaCyc_BB3665_MONOMER or MetaCyc_BB3756_MONOMER | -
MNXR24505_i | H2O + a trans-docos-2-enoyl-[acp] ⇌ a (R)-3-hydroxybehenoyl-[acp] | intracellular | 4.2.1.- | - | -
MNXR64021_i | H(+) + a cis-delta11-3-oxo-C30:1-[acp] + NADPH ⇌ a cis-delta11-3-hydroxyC30:1-[acp] + NADP(+) | intracellular | 1.1.1.100 | MetaCyc_BB2068_MONOMER or MetaCyc_BB2264_MONOMER or MetaCyc_BB4764_MONOMER or MetaCyc_BB3665_MONOMER or MetaCyc_BB3756_MONOMER | -
MNXR64024_i | H(+) + a cis,cis-delta5,23-3-oxo-C42:2-[acp] + NADPH ⇌ a cis,cis-delta5,23-3-hydroxyC42:2-[acp] + NADP(+) | intracellular | 1.1.1.100 | MetaCyc_BB2068_MONOMER or MetaCyc_BB2264_MONOMER or MetaCyc_BB4764_MONOMER or MetaCyc_BB3665_MONOMER or MetaCyc_BB3756_MONOMER | -
MNXR64025_i | H(+) + a cis,cis-delta17,35-3-oxo-C54:2-[acp] + NADPH ⇌ a cis,cis-delta17,35-3-hydroxyC54:2-[acp] + NADP(+) | intracellular | 1.1.1.100 | MetaCyc_BB2068_MONOMER or MetaCyc_BB2264_MONOMER or MetaCyc_BB4764_MONOMER or MetaCyc_BB3665_MONOMER or MetaCyc_BB3756_MONOMER | -
MNXR64031_i | H(+) + a cis,cis-delta13,25-3-oxo-C44:2-[acp] + NADPH ⇌ a cis,cis-delta13,25-3-hydroxyC44:2-[acp] + NADP(+) | intracellular | 1.1.1.100 | MetaCyc_BB2068_MONOMER or MetaCyc_BB2264_MONOMER or MetaCyc_BB4764_MONOMER or MetaCyc_BB3665_MONOMER or MetaCyc_BB3756_MONOMER | -
MNXR64035_i | H(+) + a cis-delta9-3-oxo-C28:1-[acp] + NADPH ⇌ a cis-delta9-3-hydroxyC28:1-[acp] + NADP(+) | intracellular | 1.1.1.100 | MetaCyc_BB2068_MONOMER or MetaCyc_BB2264_MONOMER or MetaCyc_BB4764_MONOMER or MetaCyc_BB3665_MONOMER or MetaCyc_BB3756_MONOMER | -
MNXR64037_i | H(+) + a cis,cis-delta9,21-3-oxo-C40:2-[acp] + NADPH ⇌ a cis,cis-delta9,21-3-hydroxyC40:2-[acp] + NADP(+) | intracellular | 1.1.1.100 | MetaCyc_BB2068_MONOMER or MetaCyc_BB2264_MONOMER or MetaCyc_BB4764_MONOMER or MetaCyc_BB3665_MONOMER or MetaCyc_BB3756_MONOMER | -
MNXR64039_i | H(+) + a cis-delta13-3-oxo-C32:1-[acp] + NADPH ⇌ a cis-delta13-3-hydroxyC32:1-[acp] + NADP(+) | intracellular | 1.1.1.100 | MetaCyc_BB2068_MONOMER or MetaCyc_BB2264_MONOMER or MetaCyc_BB4764_MONOMER or MetaCyc_BB3665_MONOMER or MetaCyc_BB3756_MONOMER | -
MNXR64040_i | H(+) + a cis,cis-delta7,19-3-oxo-C38:2-[acp] + NADPH ⇌ a cis,cis-delta7,19-3-hydroxyC38:2-[acp] + NADP(+) | intracellular | 1.1.1.100 | MetaCyc_BB2068_MONOMER or MetaCyc_BB2264_MONOMER or MetaCyc_BB4764_MONOMER or MetaCyc_BB3665_MONOMER or MetaCyc_BB3756_MONOMER | -
MNXR23861_i | H(+) + NADPH + an acetoacetyl-[acp] ⇌ NADP(+) + a (R)-3-hydroxybutanoyl-[acp] | intracellular | 1.1.1.100 | MetaCyc_BB2068_MONOMER or MetaCyc_BB2264_MONOMER or MetaCyc_BB4764_MONOMER or MetaCyc_BB3665_MONOMER or MetaCyc_BB3756_MONOMER | -
MNXR20006_i | H2O + a crotonyl-[acp] ⇌ a (R)-3-hydroxybutanoyl-[acp] | intracellular | 4.2.1.59 | - | -
MNXR64043_i | H(+) + a cis-delta21-3-oxo-C40:1-[acp] + NADPH ⇌ a cis-delta21-3-hydroxyC40:1-[acp] + NADP(+) | intracellular | 1.1.1.100 | MetaCyc_BB2068_MONOMER or MetaCyc_BB2264_MONOMER or MetaCyc_BB4764_MONOMER or MetaCyc_BB3665_MONOMER or MetaCyc_BB3756_MONOMER | -
MNXR23864_i | H(+) + NADPH + a 3-oxo-hexanoyl-[acp] ⇌ an (R)-3-hydroxyhexanoyl-[acp] + NADP(+) | intracellular | 1.1.1.100 | MetaCyc_BB2068_MONOMER or MetaCyc_BB2264_MONOMER or MetaCyc_BB4764_MONOMER or MetaCyc_BB3665_MONOMER or MetaCyc_BB3756_MONOMER | -
MNXR23865_i | H2O + a trans hex-2-enoyl-[acp] ⇌ an (R)-3-hydroxyhexanoyl-[acp] | intracellular | 4.2.1.59 | - | -
MNXR64051_i | H(+) + a cis-delta15-3-oxo-C34:1-[acp] + NADPH ⇌ a cis-delta15-3-hydroxyC34:1-[acp] + NADP(+) | intracellular | 1.1.1.100 | MetaCyc_BB2068_MONOMER or MetaCyc_BB2264_MONOMER or MetaCyc_BB4764_MONOMER or MetaCyc_BB3665_MONOMER or MetaCyc_BB3756_MONOMER | -
MNXR23868_i | H(+) + NADPH + a 3-oxo-octanoyl-[acp] ⇌ a (R)-3-hydroxyoctanoyl-[acp] + NADP(+) | intracellular | 1.1.1.100 | MetaCyc_BB2068_MONOMER or MetaCyc_BB2264_MONOMER or MetaCyc_BB4764_MONOMER or MetaCyc_BB3665_MONOMER or MetaCyc_BB3756_MONOMER | -
MNXR20007_i | H2O + a trans oct-2-enoyl-[acp] ⇌ a (R)-3-hydroxyoctanoyl-[acp] | intracellular | 4.2.1.59 | - | -
MNXR64052_i | H(+) + a cis-delta7-3-oxo-C26:1-[acp] + NADPH ⇌ a cis-delta7-3-hydroxyC26:1-[acp] + NADP(+) | intracellular | 1.1.1.100 | MetaCyc_BB2068_MONOMER or MetaCyc_BB2264_MONOMER or MetaCyc_BB4764_MONOMER or MetaCyc_BB3665_MONOMER or MetaCyc_BB3756_MONOMER | -
MNXR23871_i | H(+) + NADPH + a 3-oxo-decanoyl-[acp] ⇌ NADP(+) + an (R)-3-hydroxydecanoyl-[acp] | intracellular | 1.1.1.100 | MetaCyc_BB2068_MONOMER or MetaCyc_BB2264_MONOMER or MetaCyc_BB4764_MONOMER or MetaCyc_BB3665_MONOMER or MetaCyc_BB3756_MONOMER | -
FABAUNSATDEHYDR-RXN | an (R)-3-hydroxydecanoyl-[acp] ⇌ a trans-Δ2-decenoyl-[acp] + H2O | intracellular | - | - | -
MNXR20342_i | H2O + a trans-Δ2-decenoyl-[acp] ⇌ an (R)-3-hydroxydecanoyl-[acp] | intracellular | 4.2.1.59 | - | -
MNXR20037_i | a cis-Δ3-decenoyl-[acp] ⇌ a trans-Δ2-decenoyl-[acp] | intracellular | 5.3.3.14 | - | -
MNXR23951_i | H(+) + NADH(2-) + a trans-Δ2-decenoyl-[acp] ⇌ a decanoyl-[acp] + NAD(+) | intracellular | 1.3.1.9 | MetaCyc_BB4282_MONOMER or MetaCyc_BB1383_MONOMER | -
MNXR37883_i | CO(2) + a 3-oxo-dodecanoyl-[acp] + holo-[acyl-carrier protein] ⇌ a decanoyl-[acp] + a malonyl-[acp] | intracellular | 2.3.1.41 | MetaCyc_BB3754_MONOMER | -
MNXR63795_i | H(+) + a decanoyl-[acp] + malonyl-CoA ⇌ CoA + CO(2) + a 3-oxo-dodecanoyl-[acp] | intracellular | 2.3.1.41 | MetaCyc_BB3754_MONOMER | -
MNXR23874_i | H(+) + NADPH + a 3-oxo-dodecanoyl-[acp] ⇌ a (R)-3-hydroxydodecanoyl-[acp] + NADP(+) | intracellular | 1.1.1.100 | MetaCyc_BB2068_MONOMER or MetaCyc_BB2264_MONOMER or MetaCyc_BB4764_MONOMER or MetaCyc_BB3665_MONOMER or MetaCyc_BB3756_MONOMER | -
MNXR23875_i | H2O + a trans dodec-2-enoyl-[acp] ⇌ a (R)-3-hydroxydodecanoyl-[acp] | intracellular | 4.2.1.59 | - | -
MNXR64056_i | H(+) + a cis,cis-delta7,25-3-oxo-C44:2-[acp] + NADPH ⇌ a cis,cis-delta7,25-3-hydroxyC44:2-[acp] + NADP(+) | intracellular | 1.1.1.100 | MetaCyc_BB2068_MONOMER or MetaCyc_BB2264_MONOMER or MetaCyc_BB4764_MONOMER or MetaCyc_BB3665_MONOMER or MetaCyc_BB3756_MONOMER | -
MNXR64058_i | H(+) + a cis,cis-delta5,17-3-oxo-C36:2-[acp] + NADPH ⇌ a cis,cis-delta5,17-3-hydroxyC36:2[acp] + NADP(+) | intracellular | 1.1.1.100 | MetaCyc_BB2068_MONOMER or MetaCyc_BB2264_MONOMER or MetaCyc_BB4764_MONOMER or MetaCyc_BB3665_MONOMER or MetaCyc_BB3756_MONOMER | -
MNXR64059_i | H(+) + a cis,cis-delta19,37-3-oxo-C56:2-[acp] + NADPH ⇌ a cis,cis-delta19,37-3-hydroxy-C56:2-[acp] + NADP(+) | intracellular | 1.1.1.100 | MetaCyc_BB2068_MONOMER or MetaCyc_BB2264_MONOMER or MetaCyc_BB4764_MONOMER or MetaCyc_BB3665_MONOMER or MetaCyc_BB3756_MONOMER | -
MNXR23878_i | H(+) + NADPH + a 3-oxo-myristoyl-[acp] ⇌ NADP(+) + an (3R)-3-hydroxymyristoyl-[acp] | intracellular | 1.1.1.100 | MetaCyc_BB2068_MONOMER or MetaCyc_BB2264_MONOMER or MetaCyc_BB4764_MONOMER or MetaCyc_BB3665_MONOMER or MetaCyc_BB3756_MONOMER | -
MNXR38095_i | UDP-N-acetyl-alpha-D-glucosamine(2-) + an (3R)-3-hydroxymyristoyl-[acp] ⇌ UDP-3-O-[(3R)-3-hydroxytetradecanoyl]-N-acetyl-alpha-D-glucosamine + holo-[acyl-carrier protein] | intracellular | 2.3.1.129 | MetaCyc_BB2617_MONOMER | -
MNXR63989_i | an octanoyl-[acp] + lipoylprotein ⇌ a [lipoyl-carrier protein] N6-octanoyl-L-lysine + holo-[acyl-carrier protein] | intracellular | 2.3.1.181 | MetaCyc_BB0171_MONOMER | -
MNXR63990_i | 2 5'-deoxyadenosine + 2 L-methionine zwitterion + a [lipoyl-carrier protein] N6-lipoyl-L-lysine ⇌ 2 S-adenosyl-L-methionine + a [lipoyl-carrier protein] N6-octanoyl-L-lysine + 2 hydrogen sulfide | intracellular | 2.8.1.8 | MetaCyc_BB0172_MONOMER | -
MNXR24120_i | 2 H(+) + an epoxyqueuosine34 in tRNA + adenine + L-methionine zwitterion ⇌ a 7-aminomethyl-7-deazaguanosine34 in tRNA + S-adenosyl-L-methionine | intracellular | 2.4.99.17 | MetaCyc_BB1363_MONOMER | -
MNXR49698_i | S-adenosyl-L-homocysteine + a methylated methyl acceptor ⇌ S-adenosyl-L-methionine + a demethylated methyl acceptor | intracellular | 2.1.1.- | - | -
MNXR23714_i | H(+) + S-adenosyl-L-homocysteine + 2-methoxy-6-(all-trans-heptaprenyl)phenol ⇌ S-adenosyl-L-methionine + 3-(all-trans-heptaprenyl)benzene-1,2-diol | intracellular | 2.1.1.222 | - | -
MNXR23713_i | H2O + NADP(+) + 3-(all-trans-heptaprenyl)benzene-1,2-diol ⇌ H(+) + dioxygen + NADPH + 2-heptaprenylphenol | intracellular | 1.14.13.- | - | -
MNXR23712_i | H(+) + 3-heptaprenyl-4-hydroxybenzoate ⇌ CO(2) + 2-heptaprenylphenol | intracellular | 4.1.1.- | - | -
MNXR64018_i | a cis-delta19-C38:1-[acp] + a malonyl-[acp] ⇌ a cis-delta21-3-oxo-C40:1-[acp] + CO(2) + holo-[acyl-carrier protein] | intracellular | 2.3.1.41 | MetaCyc_BB3754_MONOMER | -
MNXR64020_i | a cis-delta11-3-oxo-C30:1-[acp] + CO(2) + holo-[acyl-carrier protein] ⇌ a cis-delta9-C28:1-[acp] + a malonyl-[acp] | intracellular | 2.3.1.41 | MetaCyc_BB3754_MONOMER | -
MNXR64033_i | a cis-delta7-C26:1-[acp] + a malonyl-[acp] ⇌ a cis-delta9-3-oxo-C28:1-[acp] + CO(2) + holo-[acyl-carrier protein] | intracellular | 2.3.1.41 | MetaCyc_BB3754_MONOMER | -
MNXR64034_i | a cis-delta11-C30:1-[acp] + a malonyl-[acp] ⇌ a cis-delta13-3-oxo-C32:1-[acp] + CO(2) + holo-[acyl-carrier protein] | intracellular | 2.3.1.41 | MetaCyc_BB3754_MONOMER | -
acyl-ACP:sn-glycerol-3-phosphate 1-O-acyltransferase | sn-glycerol 3-phosphate(2-) + acyl-[acyl-carrier protein] ⇌ 1-acyl-sn-glycerol 3-phosphate + holo-[acyl-carrier protein] | intracellular | 2.3.1.15 | - | -
MNXR37894_i | 1-acyl-sn-glycerol 3-phosphate + phosphate ⇌ acyl monophosphate + sn-glycerol 3-phosphate(2-) | intracellular | 2.3.1.- | - | -
Acyl phosphate phosphohydrolase | H(+) + fatty acid anion + phosphate ⇌ acyl monophosphate + H2O | intracellular | 3.6.1.7 | MetaCyc_BB4981_MONOMER | -
Glycerophosphodiester glycerophosphohydrolase | H2O + glycerol 1-phosphodiester ⇌ H(+) + sn-glycerol 3-phosphate(2-) + a primary alcohol | intracellular | 3.1.4.46 | MetaCyc_BB3008_MONOMER | -
Acetic-ester acetylhydrolase | H2O + acetyl ester ⇌ H(+) + acetate + a primary alcohol | intracellular | 3.1.1.6 | MetaCyc_BB0427_MONOMER | -
Carboxylic-ester hydrolase | H(+) + fatty acid anion + a primary alcohol ⇌ carboxylic ester + H2O | intracellular | 3.1.1.1 | MetaCyc_BB4361_MONOMER or MetaCyc_BB4837_MONOMER | -